KBase model GCF_000024125.1: Tryptophan metabolism
Organism: Robiginitalea biformata HTCC2501
8 reactions and 5 genes.
The model file names no subsystems; reactions are grouped by the subsystem or pathway that their identifiers have in BiGG, VMH, KEGG or MetaCyc, so a group may be only a fragment of its pathway.

1. L-Kynurenine,NADPH:oxygen oxidoreductase (3-hydroxylating) (rxn01438_c0), EC 1.14.13.9
   NADPH + O2 + H+ + L-Kynurenine → H2O + NADP + 3-Hydroxy-L-kynurenine  (cytosol)
   Genes: RB2501_RS14840
   KEGG R01960

2. 3-Hydroxy-L-kynurenine hydrolase (rxn01930_c0), EC 3.7.1.3
   H2O + 3-Hydroxy-L-kynurenine → L-Alanine + H+ + 3-Hydroxyanthranilate  (cytosol)
   Genes: RB2501_RS14875
   KEGG R02668

3. 3-Hydroxyanthranilate:oxygen 3,4-oxidoreductase (decyclizing) (rxn01927_c0), EC 1.13.11.6
   O2 + 3-Hydroxyanthranilate → H+ + 2-Amino-3-carboxymuconate semialdehyde  (cytosol)
   Genes: RB2501_RS04290
   KEGG R02665

4. rxn02989 (rxn02989_c0)
   2-Amino-3-carboxymuconate semialdehyde → H2O + Quinolinate  (cytosol)
   Genes: RB2501_RS04290
   KEGG R04293

5. L-Tryptophan decarboxy-lyase (rxn00484_c0), EC 4.1.1.105, 4.1.1.28
   L-Tryptophan + H+ → CO2 + Tryptamine  (cytosol)
   Genes: RB2501_RS08935
   KEGG R00685

6. 3-(indol-3-yl)pyruvate carboxy-lyase [(2-indol-3-yl)acetaldehyde-forming] (rxn01450_c0), EC 4.1.1.43, 4.1.1.74
   H+ + Indolepyruvate → CO2 + Indoleacetaldehyde  (cytosol)
   Genes: RB2501_RS08935
   KEGG R01974

7. L-tryptophan:oxygen 2,3-oxidoreductase (decyclizing) (rxn00478_c0), EC 1.13.11.11, 1.13.11.52
   O2 + L-Tryptophan → N-Formylkynurenine  (cytosol)
   Genes: RB2501_RS04445
   KEGG R00678

8. Anthranilate,tetrahydrobiopterin:oxygen oxidoreductase (3-hydroxylating) (rxn01327_c0), EC 1.14.16.3
   O2 + Anthranilate + Tetrahydrobiopterin → H2O + Dihydrobiopterin + 3-Hydroxyanthranilate  (cytosol)
   KEGG R01816